Nucleotide interconversion in Helicobacter pylori GAMchJs124i
Subsystem of AGORA2 Helicobacter pylori GAMchJs124i, a genome-scale metabolic model of Helicobacter pylori GAMchJs124i, version 2.01. It holds 57 reactions and 27 genes.
Reactions are grouped by the subsystem they have in other AGORA2 strains.

reaction | equation | compartment | EC | gene rule | PMID
2,3-Cyclic UMP 3-nucleotidohydrolase | 2,3-cyclic UMP(1-) + H2O -> 3-UMP(2-) + H+ | cytoplasm | 3.1.4.16 | HMPREF1434_RS08635 | -
2,3-Cyclic CMP 3-nucleotidohydrolase | 2,3-Cyclic CMP + H2O -> 3-cmp + H+ | cytoplasm | 3.1.4.16 | HMPREF1434_RS08635 | -
2,3-Cyclic AMP 3-nucleotidohydrolase | 2,3-Cyclic AMP + H2O -> 3-AMP(2-) + H+ | cytoplasm | 3.1.4.16 | HMPREF1434_RS08635 | -
2,3-Cyclic GMP 3-nucleotidohydrolase | 2,3-Cyclic GMP + H2O -> 3-GMP + H+ | cytoplasm | 3.1.4.16 | HMPREF1434_RS08635 | -
Adenylate Kinase | AMP + ATP <-> 2 ADP | cytoplasm | 2.7.4.3 | 1159062.3.1242_17.peg | -
adenylate kinase (Inorganic triphosphate) | AMP + triphosphate(5-) <-> ADP + Diphosphate | cytoplasm | 2.7.4.3 | HMPREF1434_RS03955 or WP_001976787.1 | -
Adentylate Kinase (GTP) | AMP + GTP <-> ADP + GDP | cytoplasm | 2.7.4.10, 2.7.4.4 | 1159062.3.1242_17.peg | -
3, 5-Bisphosphate Nucleotidase | H2O + adenosine 3,5-bismonophosphate(4-) -> AMP + phosphate | cytoplasm | 3.1.3.7, 3.1.3.97 | - | -
Cytidylate Kinase (CMP) | ATP + CMP <-> ADP + CDP | cytoplasm | 2.7.4.14, 2.7.4.25 | - | -
adenylate kinase (CTP) | AMP + CTP <-> ADP + CDP | cytoplasm | - | 1159062.3.1242_17.peg | -
Nucleoside-Diphosphate Kinase (ATP:CDP) | ATP + CDP <-> ADP + CTP | cytoplasm | 2.7.4.6 | HMPREF1434_RS09060 or WP_001941525.1 | -
dCTP deaminase | CTP + H2O + H+ -> Ammonium + UTP | cytoplasm | 3.5.4.13 | WP_001962488.1 or HMPREF1434_RS08215 | -
CTP Synthase (NH3) | ATP + Ammonium + UTP -> ADP + CTP + 2 H+ + phosphate | cytoplasm | 6.3.4.2 | HMPREF1434_RS09320 | -
Nucleoside-Diphosphate Kinase (ATP:UDP) | ATP + UDP <-> ADP + UTP | cytoplasm | 2.7.4.6 | 1159062.3.831_16.peg | -
Uridine triphosphate:AMP phosphotransferase | AMP + UTP <-> ADP + UDP | cytoplasm | 2.7.4.10 | 1159062.3.1242_17.peg | -
Ribonucleoside-Diphosphate Reductase (CDP) | CDP + Reduced thioredoxin -> dCDP + H2O + Oxidized thioredoxin | cytoplasm | 1.17.4.1 | HMPREF1434_RS08175 or HMPREF1434_RS04690 | -
adenylate kinase (dCTP) | AMP + dCTP <-> ADP + dCDP | cytoplasm | - | 1159062.3.1242_17.peg | -
Nucleoside-Diphosphate Kinase (ATP:dCDP) | ATP + dCDP <-> ADP + dCTP | cytoplasm | 2.7.4.6 | HMPREF1434_RS09060 or WP_001941525.1 | -
dCTP deaminase | dCTP + H2O + H+ -> dUTP + Ammonium | cytoplasm | 3.5.4.13 | WP_001962488.1 or HMPREF1434_RS08215 | -
adenylate kinase (dUTP) | AMP + dUTP <-> ADP + dUDP | cytoplasm | - | 1159062.3.1242_17.peg | -
Nucleoside-Diphosphate Kinase (ATP:dUDP) | ATP + dUDP <-> ADP + dUTP | cytoplasm | 2.7.4.6 | HMPREF1434_RS09060 or WP_001941525.1 | -
ATP:dUMP Phosphotransferase | ATP + dUMP <-> ADP + dUDP | cytoplasm | 3.2.1.18 | HMPREF1434_RS05145 or WP_001058030.1 or WP_001977893.1 | -
Deoxyguanylate Kinase (dGMP:ATP) | ATP + dGMP <-> ADP + dGDP | cytoplasm | 2.7.4.12, 2.7.4.13, 2.7.4.8 | HMPREF1434_RS05145 or WP_001058030.1 or HMPREF1434_RS05145 or WP_001058030.1 | -
adenylate kinase (dGTP) | AMP + dGTP <-> ADP + dGDP | cytoplasm | - | 1159062.3.1242_17.peg | -
Nucleoside-Diphosphate Kinase (ATP:dGDP) | ATP + dGDP <-> ADP + dGTP | cytoplasm | 2.7.4.6 | HMPREF1434_RS09060 or WP_001941525.1 | -
Deoxyuridine Phosphorylase | Deoxyuridine + phosphate <-> 2-Deoxy-D-ribose 1-phosphate + uracil | cytoplasm | 2.4.2.1, 2.4.2.2, 2.4.2.3, 2.4.2.4 | HMPREF1434_RS05855 or WP_000187733.1 | -
Nucleoside-Diphosphate Kinase (ATP:GDP) | ATP + GDP <-> ADP + GTP | cytoplasm | 2.7.4.6 | HMPREF1434_RS09060 or WP_001941525.1 | -
Nucleoside-Diphosphate Kinase (ATP:DIDP) | ATP + dIDP <-> ADP + dITP(4-) | cytoplasm | 2.7.4.6 | WP_001941525.1 | -
Nucleoside-Diphosphate Kinase (ATP:IDP) | ATP + IDP(3-) <-> ADP + ITP(3-) | cytoplasm | 2.7.4.6 | HMPREF1434_RS09060 or WP_001941525.1 | -
ATP:nucleoside-phosphate phosphotransferase | ATP + Nucleoside phosphate <-> ADP + Nucleoside diphosphate | cytoplasm | - | WP_001058030.1 or HMPREF1434_RS05145 | -
5-Nucleotidase (dAMP) | dAMP(2-) + H2O -> 2-deoxyadenosine + phosphate | cytoplasm | 3.1.3.5, 3.1.3.89 | WP_002208121.1 | -
5-Nucleotidase (AMP) | AMP + H2O -> Adenosine + phosphate | cytoplasm | 3.1.3.5 | WP_002208121.1 | -
Adenosine Kinase | Adenosine + ATP -> ADP + AMP + H+ | cytoplasm | 2.7.1.20, 2.7.1.74 | WP_001962445.1 or HMPREF1434_RS02635 | -
Purine-Nucleoside Phosphorylase (Adenosine) | Adenosine + phosphate <-> Adenine + alpha-D-Ribose 1-phosphate | cytoplasm | 2.4.2.1 | HMPREF1434_RS05855 or WP_000187733.1 | -
Purine-Nucleoside Phosphorylase (Xanthosine) | phosphate + xanthosine <-> alpha-D-Ribose 1-phosphate + Xanthine | cytoplasm | 2.4.2.-, 2.4.2.1 | HMPREF1434_RS05855 or WP_000187733.1 | -
5-Nucleotidase (dGMP) | dGMP + H2O -> Deoxyguanosine + phosphate | cytoplasm | 3.1.3.5, 3.1.3.89 | WP_002208121.1 | -
guanosine-3,5-bis(diphosphate) 3-diphosphatase | H2O + Guanosine 3,5-bis(diphosphate) -> GDP + Diphosphate | cytoplasm | 3.1.7.2 | HMPREF1434_RS05065 | -
Ribonucleoside-Diphosphate Reductase (ADP) | ADP + Reduced thioredoxin -> dADP + H2O + Oxidized thioredoxin | cytoplasm | 1.17.4.1 | HMPREF1434_RS08175 or HMPREF1434_RS04690 | -
adenylate kinase (dATP) | AMP + dATP <-> ADP + dADP | cytoplasm | - | 1159062.3.1242_17.peg | -
guanylate kinase (GMPdATP) | dATP + GMP <-> dADP + GDP | cytoplasm | 2.7.4.8 | WP_001058030.1 or HMPREF1434_RS05145 | -
Nucleoside-Diphosphate Kinase (ATP:dADP) | ATP + dADP <-> ADP + dATP | cytoplasm | 2.7.4.6 | HMPREF1434_RS09060 or WP_001941525.1 | -
ATP:AMP Phosphotransferase Ec:2.7.4.11 | ATP + dAMP(2-) <-> ADP + dADP | cytoplasm | 2.7.4.11 | HMPREF1434_RS03955 or WP_001976787.1 | -
Ribonucleoside-Diphosphate Reductase (GDP) | GDP + Reduced thioredoxin -> dGDP + H2O + Oxidized thioredoxin | cytoplasm | 1.17.4.1 | HMPREF1434_RS08175 or HMPREF1434_RS04690 | -
Ribonucleoside-Diphosphate Reductase (UDP) | Reduced thioredoxin + UDP -> dUDP + H2O + Oxidized thioredoxin | cytoplasm | 1.17.4.1 | HMPREF1434_RS08175 or HMPREF1434_RS04690 | -
Sulfate Adenylyltransferase | ATP + H+ + sulfate -> 5-adenylyl sulfate(2-) + Diphosphate | cytoplasm | 2.7.7.4 | 1159062.3.96_11.peg | -
Thymidylate Synthase | dUMP + 5,10-Methylenetetrahydrofolate -> 7,8-Dihydrofolate + dTMP | cytoplasm | 2.1.1.45 | - | -
DTMP Kinase | ATP + dTMP -> ADP + dTDP | cytoplasm | 2.7.4.12, 2.7.4.13, 2.7.4.9 | HMPREF1434_RS07660 or WP_001977893.1 | -
adenylate kinase (dTTP) | AMP + dTTP <-> ADP + dTDP | cytoplasm | - | 1159062.3.1242_17.peg | -
Nucleoside-Diphosphate Kinase (ATP:dTDP) | ATP + dTDP <-> ADP + dTTP | cytoplasm | 2.7.4.6 | HMPREF1434_RS09060 or WP_001941525.1 | -
UMP Kinase | ATP + UMP <-> ADP + UDP | cytoplasm | 2.7.4.14, 2.7.4.22, 2.7.4.4 | HMPREF1434_RS03955 or WP_001976787.1 or WP_001058030.1 or HMPREF1434_RS05145 | -
Adenylosuccinate Synthase | L-aspartate + GTP + IMP -> N6-(1,2-Dicarboxyethyl)-AMP + GDP + 2 H+ + phosphate | cytoplasm | 6.3.4.4 | 1159062.3.1507.peg | -
Guanylate Kinase (GMP:ATP) | ATP + GMP <-> ADP + GDP | cytoplasm | 2.7.4.8 | WP_001058030.1 or HMPREF1434_RS05145 or WP_001058030.1 or HMPREF1434_RS05145 | -
GMP Reductase | GMP + 2 H+ + NADPH -> IMP + NADP+ + Ammonium | cytoplasm | 1.7.1.7 | 1159062.3.1064.peg | -
IMP Dehydrogenase | H2O + IMP + NAD+ -> H+ + NADH + Xanthosine 5-phosphate | cytoplasm | 1.1.1.205 | 1159062.3.1011_19.peg | -
GMP Synthase | ATP + L-glutamine + H2O + Xanthosine 5-phosphate -> AMP + L-glutamate + GMP + 2 H+ + Diphosphate | cytoplasm | 6.3.5.2 | 1159062.3.79_17.peg | -
5-Nucleotidase (GMP) | GMP + H2O -> Guanosine + phosphate | cytoplasm | 3.1.3.5 | WP_002208121.1 | -
5-Nucleotidase (XMP) | H2O + Xanthosine 5-phosphate -> phosphate + xanthosine | cytoplasm | 3.1.3.5 | WP_002208121.1 | -